One subsystem of GCA_000026225.1 (dienerlab/2026_strain_course), a genome-scale metabolic model of an organism or community that the file does not name: 3 reactions and 4 genes.

reaction | equation | compartment | EC | gene rule | PMID
ATP:D-mannose 6-phosphotransferase | ATP + D-Mannose => H+ + ADP + D-mannose-6-phosphate | cytosol | 2.7.1.1, 2.7.1.2 | CU928158_2_718 | -
D-mannose-6-phosphate aldose-ketose-isomerase | D-mannose-6-phosphate <=> D-fructose-6-phosphate | cytosol | 5.3.1.8 | CU928158_2_1334 or CU928158_2_2006 or CU928158_2_2025 | -
D-mannose-6-phosphate aldose-ketose-isomerase | D-mannose-6-phosphate <=> 6-O-phosphonato-beta-D-fructofuranose | cytosol | 5.3.1.8 | CU928158_2_1334 or CU928158_2_2006 or CU928158_2_2025 | -

Subsystem: PWY3O-1743